# Carbon metabolism - Nitrosomonas sp. AL212
KEGG pathway nit01200
Organism: Nitrosomonas sp. AL212 (Prokaryotes > Bacteria > Betaproteobacteria > Nitrosomonas)
Genes are placed on KEGG's reference pathway by orthology. The organism may not use every step.
Class: Pathway map

Glycolysis (Embden-Meyerhof pathway), glucose => pyruvate (module M00001, complete in this genome)
1) alpha-D-Glucose => alpha-D-Glucose 6-phosphate. ATP + alpha-D-Glucose <=> ADP + alpha-D-Glucose 6-phosphate (R01786, EC 2.7.1.2). Catalysed by glucokinase: NAL212_1341.
2) alpha-D-Glucose 6-phosphate <=> D-Fructose 6-phosphate (R13199, EC 5.3.1.9). Catalysed by glucose-6-phosphate isomerase: NAL212_2766.
3) D-Fructose 6-phosphate => D-Fructose 1,6-bisphosphate. ATP + D-Fructose 6-phosphate <=> ADP + D-Fructose 1,6-bisphosphate (R00756, EC 2.7.1.11). Catalysed by ATP-dependent phosphofructokinase / diphosphate-dependent phosphofructokinase: NAL212_2937.
4) D-Fructose 1,6-bisphosphate <=> Glycerone phosphate + D-Glyceraldehyde 3-phosphate (R01068, EC 4.1.2.13). Catalysed by fructose-bisphosphate aldolase, class II: NAL212_0184, NAL212_2946; fructose-bisphosphate aldolase, class I: NAL212_1723.
5) Glycerone phosphate <=> D-Glyceraldehyde 3-phosphate. D-Glyceraldehyde 3-phosphate <=> Glycerone phosphate (R01015, EC 5.3.1.1). Catalysed by triosephosphate isomerase (TIM): NAL212_2743.
6) D-Glyceraldehyde 3-phosphate <=> 3-Phospho-D-glyceroyl phosphate. D-Glyceraldehyde 3-phosphate + Orthophosphate + NAD+ <=> 3-Phospho-D-glyceroyl phosphate + NADH + H+ (R01061, EC 1.2.1.12). Catalysed by glyceraldehyde 3-phosphate dehydrogenase (phosphorylating): NAL212_0187.
7) 3-Phospho-D-glyceroyl phosphate <=> 3-Phospho-D-glycerate. ATP + 3-Phospho-D-glycerate <=> ADP + 3-Phospho-D-glyceroyl phosphate (R01512, EC 2.7.2.3). Catalysed by phosphoglycerate kinase: NAL212_0186.
8) 3-Phospho-D-glycerate <=> 2-Phospho-D-glycerate. 2-Phospho-D-glycerate <=> 3-Phospho-D-glycerate (R01518, EC 5.4.2.11). Catalysed by 2,3-bisphosphoglycerate-dependent phosphoglycerate mutase: NAL212_2752, NAL212_2884.
9) 2-Phospho-D-glycerate <=> Phosphoenolpyruvate. 2-Phospho-D-glycerate <=> Phosphoenolpyruvate + H2O (R00658, EC 4.2.1.11). Catalysed by enolase 1/2/3: NAL212_1854.
10) Phosphoenolpyruvate => Pyruvate. ATP + Pyruvate <=> ADP + Phosphoenolpyruvate (R00200, EC 2.7.1.40). Catalysed by pyruvate kinase: NAL212_0185.

Formaldehyde assimilation, serine pathway (module M00346, complete in this genome)
1) Glycine => L-Serine. 5,10-Methylenetetrahydrofolate + Glycine + H2O <=> Tetrahydrofolate + L-Serine (R00945, EC 2.1.2.1). Catalysed by glycine hydroxymethyltransferase: NAL212_2908.
2) L-Serine => Hydroxypyruvate. L-Serine + Glyoxylate <=> Hydroxypyruvate + Glycine (R00588, EC 2.6.1.45). Catalysed by alanine-glyoxylate transaminase / serine-glyoxylate transaminase / serine-pyruvate transaminase: NAL212_0299.
3) Hydroxypyruvate => D-Glycerate. D-Glycerate + NAD+ <=> Hydroxypyruvate + NADH + H+ (R01388, EC 1.1.1.29). Catalysed by glycerate dehydrogenase: NAL212_0587.
4) D-Glycerate => 2-Phospho-D-glycerate. D-Glycerate + ATP <=> 2-Phospho-D-glycerate + ADP (R08572, EC 2.7.1.165). Catalysed by glycerate 2-kinase: NAL212_0695.
5) 2-Phospho-D-glycerate <=> Phosphoenolpyruvate. Reaction R00658 (NAL212_1854), as in step 9 of module M00001.
6) Phosphoenolpyruvate => Oxaloacetate. Orthophosphate + Oxaloacetate <=> H2O + Phosphoenolpyruvate + CO2 (R00345, EC 4.1.1.31). Catalysed by phosphoenolpyruvate carboxylase: NAL212_0449.
7) Oxaloacetate <=> (S)-Malate. (S)-Malate + NAD+ <=> Oxaloacetate + NADH + H+ (R00342, EC 1.1.1.37). Catalysed by malate dehydrogenase: NAL212_2821.
8) (S)-Malate => L-Malyl-CoA. ATP + (S)-Malate + CoA <=> ADP + Orthophosphate + L-Malyl-CoA (R01256, EC 6.2.1.9). Catalysed by malate-CoA ligase subunit alpha: NAL212_0422; malate-CoA ligase subunit beta: NAL212_0421.
9) L-Malyl-CoA <=> Glyoxylate. L-Malyl-CoA <=> Acetyl-CoA + Glyoxylate (R00473, EC 4.1.3.24). Catalysed by malyl-CoA/(S)-citramalyl-CoA lyase: NAL212_0420.
10) Glyoxylate => Glycine. Reaction R00588 (NAL212_0299), as in step 2 of module M00346.

Citrate cycle (TCA cycle, Krebs cycle) (module M00009, complete in this genome)
1) Acetyl-CoA + Oxaloacetate <=> Citrate. Citrate + CoA <=> Acetyl-CoA + H2O + Oxaloacetate (R00351, EC 2.3.3.1). Catalysed by citrate synthase: NAL212_1783.
2) Citrate => Isocitrate. Citrate <=> cis-Aconitate + H2O (R01325, EC 4.2.1.3). Catalysed by aconitate hydratase A / 2-methylisocitrate dehydratase: NAL212_2041. Then: Isocitrate <=> cis-Aconitate + H2O (R01900, EC 4.2.1.3). Catalysed by aconitate hydratase A / 2-methylisocitrate dehydratase: NAL212_2041. Alternatively: Citrate <=> Isocitrate (R01324, EC 4.2.1.3). Catalysed by aconitate hydratase A / 2-methylisocitrate dehydratase: NAL212_2041.
3) Isocitrate => 2-Oxoglutarate. Isocitrate + NADP+ <=> Oxalosuccinate + NADPH + H+ (R01899, EC 1.1.1.42). Catalysed by isocitrate dehydrogenase: NAL212_0655. Then: Oxalosuccinate <=> 2-Oxoglutarate + CO2 (R00268, EC 1.1.1.42). Catalysed by isocitrate dehydrogenase: NAL212_0655. Alternatively: Isocitrate + NADP+ <=> 2-Oxoglutarate + CO2 + NADPH + H+ (R00267, EC 1.1.1.42). Catalysed by isocitrate dehydrogenase: NAL212_0655.
4) 2-Oxoglutarate + Enzyme N6-(lipoyl)lysine => [Dihydrolipoyllysine-residue succinyltransferase] S-succinyldihydrolipoyllysine. 2-Oxoglutarate + Thiamin diphosphate <=> 3-Carboxy-1-hydroxypropyl-ThPP + CO2 (R00621, EC 1.2.4.2). Catalysed by 2-oxoglutarate dehydrogenase E1 component: NAL212_1782. Then: 3-Carboxy-1-hydroxypropyl-ThPP + Enzyme N6-(lipoyl)lysine <=> [Dihydrolipoyllysine-residue succinyltransferase] S-succinyldihydrolipoyllysine + Thiamin diphosphate (R03316, EC 1.2.4.2). Catalysed by 2-oxoglutarate dehydrogenase E1 component: NAL212_1782. Alternatively: 2-Oxoglutarate + Enzyme N6-(lipoyl)lysine <=> [Dihydrolipoyllysine-residue succinyltransferase] S-succinyldihydrolipoyllysine + CO2 (R01700, EC 1.2.4.2). Catalysed by 2-oxoglutarate dehydrogenase E1 component: NAL212_1782.
5) [Dihydrolipoyllysine-residue succinyltransferase] S-succinyldihydrolipoyllysine => Succinyl-CoA + Enzyme N6-(dihydrolipoyl)lysine. Succinyl-CoA + Enzyme N6-(dihydrolipoyl)lysine <=> CoA + [Dihydrolipoyllysine-residue succinyltransferase] S-succinyldihydrolipoyllysine (R02570, EC 2.3.1.61). Catalysed by 2-oxoglutarate dehydrogenase E2 component (dihydrolipoamide succinyltransferase): NAL212_1781.
6) Enzyme N6-(dihydrolipoyl)lysine => Enzyme N6-(lipoyl)lysine. Enzyme N6-(dihydrolipoyl)lysine + NAD+ <=> Enzyme N6-(lipoyl)lysine + NADH + H+ (R07618, EC 1.8.1.4). Catalysed by dihydrolipoyl dehydrogenase: NAL212_1028, NAL212_1335, NAL212_1391.
7) Succinyl-CoA <=> Succinate. ATP + Succinate + CoA <=> ADP + Orthophosphate + Succinyl-CoA (R00405, EC 6.2.1.5). Catalysed by succinyl-CoA synthetase alpha subunit: NAL212_1322; succinyl-CoA synthetase beta subunit: NAL212_1323.
8) Succinate <=> Fumarate. Quinone + Succinate <=> Hydroquinone + Fumarate (R02164, EC 1.3.5.1). Catalysed by succinate dehydrogenase flavoprotein subunit: NAL212_2000; succinate dehydrogenase iron-sulfur subunit: NAL212_1785; succinate dehydrogenase cytochrome b subunit: NAL212_2002; succinate dehydrogenase membrane anchor subunit: NAL212_2001.
9) Fumarate <=> (S)-Malate. (S)-Malate <=> Fumarate + H2O (R01082, EC 4.2.1.2). Catalysed by fumarate hydratase, class II: NAL212_2499.
10) (S)-Malate <=> Oxaloacetate. Reaction R00342 (NAL212_2821), as in step 7 of module M00346.

Glycine cleavage system (module M00621, complete in this genome)
1) Glycine + Lipoylprotein <=> [Protein]-S8-aminomethyldihydrolipoyllysine + CO2 (R03425, EC 1.4.4.2). Catalysed by glycine cleavage system P protein (glycine dehydrogenase) subunit 1: NAL212_1912; glycine cleavage system P protein (glycine dehydrogenase) subunit 2: NAL212_1910.
2) [Protein]-S8-aminomethyldihydrolipoyllysine + Tetrahydrofolate <=> Dihydrolipoylprotein + 5,10-Methylenetetrahydrofolate + Ammonia (R04125, EC 2.1.2.10). Catalysed by glycine cleavage system T protein (aminomethyltransferase): NAL212_1914.
3) Dihydrolipoylprotein => Lipoylprotein. Dihydrolipoylprotein + NAD+ <=> Lipoylprotein + NADH + H+ (R03815, EC 1.8.1.4). Catalysed by dihydrolipoyl dehydrogenase: NAL212_1028, NAL212_1335, NAL212_1391.
4) From the substrate of step 2: Glycine + Tetrahydrofolate => Ammonia + 5,10-Methylenetetrahydrofolate. Glycine + Tetrahydrofolate + NAD+ <=> 5,10-Methylenetetrahydrofolate + Ammonia + CO2 + NADH + H+ (R01221, EC 1.4.1.27). Catalysed by glycine cleavage system P protein (glycine dehydrogenase) subunit 1: NAL212_1912; glycine cleavage system P protein (glycine dehydrogenase) subunit 2: NAL212_1910; dihydrolipoyl dehydrogenase: NAL212_1028, NAL212_1335, NAL212_1391; glycine cleavage system T protein (aminomethyltransferase): NAL212_1914; glycine cleavage system H protein: NAL212_1913.

Serine biosynthesis, glycerate-3P => serine (module M00020, complete in this genome)
1) 3-Phospho-D-glycerate => 3-Phosphonooxypyruvate. 3-Phospho-D-glycerate + NAD+ <=> 3-Phosphonooxypyruvate + NADH + H+ (R01513, EC 1.1.1.95). Catalysed by D-3-phosphoglycerate dehydrogenase / 2-oxoglutarate reductase: NAL212_0736, NAL212_1123.
2) 3-Phosphonooxypyruvate => O-Phospho-L-serine. O-Phospho-L-serine + 2-Oxoglutarate <=> 3-Phosphonooxypyruvate + L-Glutamate (R04173, EC 2.6.1.52). Catalysed by phosphoserine aminotransferase: NAL212_1124.
3) O-Phospho-L-serine => L-Serine. O-Phospho-L-serine + H2O <=> L-Serine + Orthophosphate (R00582, EC 3.1.3.3). Catalysed by phosphoserine phosphatase: NAL212_2230.

Cysteine biosynthesis, serine => cysteine (module M00021, complete in this genome)
1) L-Serine => O-Acetyl-L-serine. L-Serine + Acetyl-CoA <=> O-Acetyl-L-serine + CoA (R00586, EC 2.3.1.30). Catalysed by serine O-acetyltransferase: NAL212_0633.
2) O-Acetyl-L-serine + Hydrogen sulfide => L-Cysteine. O-Acetyl-L-serine + Hydrogen sulfide <=> L-Cysteine + Acetate (R00897, EC 2.5.1.47). Catalysed by cysteine synthase: NAL212_0632.

Reductive pentose phosphate cycle (Calvin cycle) (module M00165, partly present)
1) CO2 + D-Ribulose 1,5-bisphosphate => 3-Phospho-D-glycerate. D-Ribulose 1,5-bisphosphate + CO2 + H2O <=> 2 3-Phospho-D-glycerate (R00024, EC 4.1.1.39). Catalysed by ribulose-bisphosphate carboxylase large chain: NAL212_0872, NAL212_2942; ribulose-bisphosphate carboxylase small chain: NAL212_0871, NAL212_2943.
2) 3-Phospho-D-glycerate <=> 3-Phospho-D-glyceroyl phosphate. Reaction R01512 (NAL212_0186), as in step 7 of module M00001.
3) 3-Phospho-D-glyceroyl phosphate <=> D-Glyceraldehyde 3-phosphate. Reaction R01061 (NAL212_0187), as in step 6 of module M00001.
4) D-Glyceraldehyde 3-phosphate <=> Glycerone phosphate. Reaction R01015 (NAL212_2743), as in step 5 of module M00001.
5) D-Glyceraldehyde 3-phosphate + Glycerone phosphate <=> D-Fructose 1,6-bisphosphate. Reaction R01068 (NAL212_0184, NAL212_2946, NAL212_1723), as in step 4 of module M00001.
6) D-Fructose 1,6-bisphosphate => D-Fructose 6-phosphate. Reaction R00762. No gene is listed for this step.
7) D-Fructose 6-phosphate + D-Glyceraldehyde 3-phosphate <=> D-Erythrose 4-phosphate + D-Xylulose 5-phosphate (R01067, EC 2.2.1.1). Catalysed by transketolase: NAL212_0188.
8) D-Erythrose 4-phosphate + Glycerone phosphate => Sedoheptulose 1,7-bisphosphate. Sedoheptulose 1,7-bisphosphate <=> Glycerone phosphate + D-Erythrose 4-phosphate (R01829, EC 4.1.2.13). Catalysed by fructose-bisphosphate aldolase, class II: NAL212_0184, NAL212_2946; fructose-bisphosphate aldolase, class I: NAL212_1723.
9) From the product of step 7: D-Erythrose 4-phosphate + D-Fructose 6-phosphate <=> Sedoheptulose 7-phosphate + D-Glyceraldehyde 3-phosphate. Reaction R08575. No gene is listed for this step.
10) From the product of step 8: Sedoheptulose 1,7-bisphosphate => Sedoheptulose 7-phosphate. Reaction R01845. No gene is listed for this step.
11) Sedoheptulose 7-phosphate + D-Glyceraldehyde 3-phosphate <=> D-Ribose 5-phosphate + D-Xylulose 5-phosphate (R01641, EC 2.2.1.1). Catalysed by transketolase: NAL212_0188.
12) D-Ribose 5-phosphate <=> D-Ribulose 5-phosphate (R01056, EC 5.3.1.6). Catalysed by ribose 5-phosphate isomerase A: NAL212_0183.
13) From the product of step 11: D-Xylulose 5-phosphate <=> D-Ribulose 5-phosphate. D-Ribulose 5-phosphate <=> D-Xylulose 5-phosphate (R01529, EC 5.1.3.1). Catalysed by ribulose-phosphate 3-epimerase: NAL212_0546.
14) D-Ribulose 5-phosphate => D-Ribulose 1,5-bisphosphate. ATP + D-Ribulose 5-phosphate <=> ADP + D-Ribulose 1,5-bisphosphate (R01523, EC 2.7.1.19). Catalysed by phosphoribulokinase: NAL212_1369.

Reductive citrate cycle (Arnon-Buchanan cycle) (module M00173, partly present)
1) Acetyl-CoA <=> Pyruvate. Reaction R01196 or R10866. No gene is listed for this step.
2) Pyruvate => Phosphoenolpyruvate. ATP + Pyruvate + H2O <=> AMP + Phosphoenolpyruvate + Orthophosphate (R00199, EC 2.7.9.2). Catalysed by pyruvate, water dikinase: NAL212_2940.
3) Phosphoenolpyruvate => Oxaloacetate. Reaction R00345 (NAL212_0449), as in step 6 of module M00346.
  Alternative to steps 2-3: Pyruvate => Oxaloacetate. ATP + Pyruvate + HCO3- <=> ADP + Orthophosphate + Oxaloacetate (R00344, EC 6.4.1.1). Catalysed by pyruvate carboxylase subunit A: NAL212_1106; pyruvate carboxylase subunit B: NAL212_1105.
4) Oxaloacetate <=> (S)-Malate. Reaction R00342 (NAL212_2821), as in step 7 of module M00346.
5) (S)-Malate <=> Fumarate. Reaction R01082 (NAL212_2499), as in step 9 of module M00009.
6) Fumarate <=> Succinate. Reaction R02164 (NAL212_2000, NAL212_1785, NAL212_2002, NAL212_2001), as in step 8 of module M00009.
7) Succinate <=> Succinyl-CoA. Reaction R00405 (NAL212_1322, NAL212_1323), as in step 7 of module M00009.
8) Succinyl-CoA <=> 2-Oxoglutarate. Reaction R01197. No gene is listed for this step.
9) 2-Oxoglutarate <=> Isocitrate. Reaction R00267 (NAL212_0655), as in step 3 of module M00009.
10) Isocitrate => cis-Aconitate. Reaction R01900 (NAL212_2041), as in step 2 of module M00009.
11) cis-Aconitate => Citrate. Reaction R01325 (NAL212_2041), as in step 2 of module M00009.
12) Citrate => (3S)-Citryl-CoA. Reaction R01322. No gene is listed for this step.
13) (3S)-Citryl-CoA => Oxaloacetate + Acetyl-CoA. Reaction R00354. No gene is listed for this step.

Photorespiration (module M00532, partly present)
1) D-Ribulose 1,5-bisphosphate => 2-Phosphoglycolate + 3-Phospho-D-glycerate. D-Ribulose 1,5-bisphosphate + Oxygen <=> 3-Phospho-D-glycerate + 2-Phosphoglycolate (R03140, EC 4.1.1.39). Catalysed by ribulose-bisphosphate carboxylase large chain: NAL212_0872, NAL212_2942; ribulose-bisphosphate carboxylase small chain: NAL212_0871, NAL212_2943.
2) 2-Phosphoglycolate => Glycolate. Reaction R01334. No gene is listed for this step.
3) Glycolate + Oxygen => Glyoxylate + Hydrogen peroxide. Reaction R00475. No gene is listed for this step.
4) Hydrogen peroxide => Oxygen. 2 Hydrogen peroxide <=> Oxygen + 2 H2O (R00009, EC 1.11.1.6). Catalysed by catalase: NAL212_2700.
5) From the product of step 3: Glyoxylate + L-Glutamate => 2-Oxoglutarate + Glycine. Glycine + 2-Oxoglutarate <=> Glyoxylate + L-Glutamate (R00372, EC 2.6.1.44). Catalysed by alanine-glyoxylate transaminase / serine-glyoxylate transaminase / serine-pyruvate transaminase: NAL212_0299.
  Alternative to step 5: Glyoxylate => Glycine. L-Alanine + Glyoxylate <=> Pyruvate + Glycine (R00369, EC 2.6.1.44). Catalysed by alanine-glyoxylate transaminase / serine-glyoxylate transaminase / serine-pyruvate transaminase: NAL212_0299.
6) Glycine => L-Serine. Reaction R00945 (NAL212_2908), as in step 1 of module M00346.
7) L-Serine + Glyoxylate => Hydroxypyruvate + Glycine. Reaction R00588 (NAL212_0299), as in step 2 of module M00346.
8) Hydroxypyruvate => D-Glycerate. Reaction R01388 (NAL212_0587), as in step 3 of module M00346.
9) D-Glycerate => 3-Phospho-D-glycerate. Reaction R01514. No gene is listed for this step.
10) From the product of step 7: Glycine => Ammonia. Reaction R01221 (NAL212_1912, NAL212_1910, NAL212_1028, NAL212_1335, NAL212_1391, NAL212_1914, NAL212_1913), as in step 4 of module M00621.

Further reactions
  Acetyl-CoA => Malonyl-CoA. ATP + Acetyl-CoA + HCO3- <=> ADP + Orthophosphate + Malonyl-CoA (R00742, EC 6.4.1.2). Catalysed by acetyl-CoA carboxylase, biotin carboxylase subunit: NAL212_0383; acetyl-CoA carboxylase carboxyl transferase subunit alpha: NAL212_0786; acetyl-CoA carboxylase carboxyl transferase subunit beta: NAL212_0980; acetyl-CoA carboxylase biotin carboxyl carrier protein: NAL212_0382.
  Propanoyl-CoA <=> L-erythro-3-Methylmalyl-CoA. Propanoyl-CoA + Glyoxylate <=> L-erythro-3-Methylmalyl-CoA (R00934, EC 4.1.3.24). Catalysed by malyl-CoA/(S)-citramalyl-CoA lyase: NAL212_0420.
  (3S)-Citramalyl-CoA <=> Acetyl-CoA + Pyruvate (R00237, EC 4.1.3.25). Catalysed by malyl-CoA/(S)-citramalyl-CoA lyase: NAL212_0420.
  (S)-3-Hydroxybutanoyl-CoA <=> Acetoacetyl-CoA. (S)-3-Hydroxybutanoyl-CoA + NAD+ <=> Acetoacetyl-CoA + NADH + H+ (R01975, EC 1.1.1.35). Catalysed by 3-hydroxyacyl-CoA dehydrogenase: NAL212_1991.
  Acetoacetyl-CoA <=> Acetyl-CoA. 2 Acetyl-CoA <=> CoA + Acetoacetyl-CoA (R00238, EC 2.3.1.9). Catalysed by acetyl-CoA C-acetyltransferase: NAL212_0503.
  D-Glucono-1,5-lactone 6-phosphate => 6-Phospho-D-gluconate. D-Glucono-1,5-lactone 6-phosphate + H2O <=> 6-Phospho-D-gluconate (R02035, EC 3.1.1.31). Catalysed by 6-phosphogluconolactonase: NAL212_0733.
  Acetate => Acetyl-CoA. ATP + Acetate + CoA <=> AMP + Diphosphate + Acetyl-CoA (R00235, EC 6.2.1.1). Catalysed by acetyl-CoA synthetase: NAL212_0882.
  10-Formyltetrahydrofolate => 5,10-Methenyltetrahydrofolate. 5,10-Methenyltetrahydrofolate + H2O <=> 10-Formyltetrahydrofolate + H+ (R01655, EC 3.5.4.9). Catalysed by methylenetetrahydrofolate dehydrogenase (NADP+) / methenyltetrahydrofolate cyclohydrolase: NAL212_1579.
  5,10-Methenyltetrahydrofolate => 5,10-Methylenetetrahydrofolate. 5,10-Methylenetetrahydrofolate + NADP+ <=> 5,10-Methenyltetrahydrofolate + NADPH (R01220, EC 1.5.1.5). Catalysed by methylenetetrahydrofolate dehydrogenase (NADP+) / methenyltetrahydrofolate cyclohydrolase: NAL212_1579.
  5,10-Methylenetetrahydrofolate => 5-Methyltetrahydrofolate. 5-Methyltetrahydrofolate + NAD+ <=> 5,10-Methylenetetrahydrofolate + NADH + H+ (R07168, EC 1.5.1.54). Catalysed by methylenetetrahydrofolate reductase (NADH): NAL212_1577.
  (S)-Malate <=> Pyruvate + CO2. (S)-Malate + NADP+ <=> Pyruvate + CO2 + NADPH + H+ (R00216, EC 1.1.1.40). Catalysed by malate dehydrogenase (oxaloacetate-decarboxylating)(NADP+): NAL212_2229.
  Methane => Methanol. Methane + Hydroquinone + Oxygen <=> Methanol + Quinone + H2O (R09518, EC 1.14.18.3). Catalysed by methane monooxygenase subunit A: NAL212_0798, NAL212_1387, NAL212_2605; methane/ammonia monooxygenase subunit B: NAL212_0799, NAL212_1388, NAL212_2604; methane/ammonia monooxygenase subunit C: NAL212_0797, NAL212_1386, NAL212_2303, NAL212_2606, NAL212_2818.
  D-Ribose 5-phosphate <=> 5-Phospho-alpha-D-ribose 1-diphosphate. ATP + D-Ribose 5-phosphate <=> AMP + 5-Phospho-alpha-D-ribose 1-diphosphate (R01049, EC 2.7.6.1). Catalysed by ribose-phosphate pyrophosphokinase: NAL212_3111.
  (Z)-But-2-ene-1,2,3-tricarboxylate <=> (2S,3R)-3-Hydroxybutane-1,2,3-tricarboxylate. (2S,3R)-3-Hydroxybutane-1,2,3-tricarboxylate <=> (Z)-But-2-ene-1,2,3-tricarboxylate + H2O (R04425, EC 4.2.1.99). Catalysed by aconitate hydratase A / 2-methylisocitrate dehydratase: NAL212_2041.
  Pyruvate => Acetyl-CoA. Pyruvate + CoA + NAD+ <=> Acetyl-CoA + CO2 + NADH + H+ (R00209, EC 1.2.1.104). Catalysed by pyruvate dehydrogenase E1 component: NAL212_1580; dihydrolipoyl dehydrogenase: NAL212_1028, NAL212_1335, NAL212_1391; pyruvate dehydrogenase E2 component (dihydrolipoyllysine-residue acetyltransferase): NAL212_1581.
  2-Oxoglutarate => Succinyl-CoA. 2-Oxoglutarate + CoA + NAD+ <=> Succinyl-CoA + CO2 + NADH + H+ (R08549, EC 1.2.1.105). Catalysed by 2-oxoglutarate dehydrogenase E1 component: NAL212_1782; dihydrolipoyl dehydrogenase: NAL212_1028, NAL212_1335, NAL212_1391; 2-oxoglutarate dehydrogenase E2 component (dihydrolipoamide succinyltransferase): NAL212_1781.
  alpha-D-Glucose 6-phosphate <=> beta-D-Fructose 6-phosphate (R02740, EC 5.3.1.9). Catalysed by glucose-6-phosphate isomerase: NAL212_2766.
  L-Serine => Ammonia + Pyruvate. L-Serine <=> Pyruvate + Ammonia (R00220, EC 4.3.1.17, 4.3.1.19). Catalysed by L-serine dehydratase: NAL212_1602; threonine dehydratase: NAL212_0412.
  Formaldehyde => Formate. S-Formylglutathione + H2O <=> Formate + Glutathione (R00527, EC 3.1.2.12). Catalysed by S-formylglutathione hydrolase: NAL212_0567.
  Formaldehyde => Formate. S-(Hydroxymethyl)glutathione + NAD+ <=> S-Formylglutathione + NADH + H+ (R06983, EC 1.1.1.284). Catalysed by S-(hydroxymethyl)glutathione dehydrogenase / alcohol dehydrogenase: NAL212_0568.

Modules complete in this genome
  Serine biosynthesis, glycerate-3P => serine (M00020)
  Cysteine biosynthesis, serine => cysteine (M00021)
  Formaldehyde assimilation, serine pathway (M00346)
  Citrate cycle, first carbon oxidation, oxaloacetate => 2-oxoglutarate (M00010)
  Citrate cycle, second carbon oxidation, 2-oxoglutarate => oxaloacetate (M00011)
  Glycolysis, core module involving three-carbon compounds (M00002)
  PRPP biosynthesis, ribose-5P => PRPP (M00005)
  Glycolysis (Embden-Meyerhof pathway), glucose => pyruvate (M00001)
  Citrate cycle (TCA cycle, Krebs cycle) (M00009)
  Glycine cleavage system (M00621)
  CAM (Crassulacean acid metabolism), dark (M00168)
  Pyruvate oxidation, pyruvate => acetyl-CoA (M00307)
